bsubtilis (hollowjellyfish0405/GEM-Analysis-gapseq-AlphaGEM-Zebrafish): traumatin and (Z)-3-hexen-1-yl acetate biosynthesis
Organism: an organism or community that the file does not name
4 reactions and 3 genes.

- NADP + Ethanol ⇌ H+ + NADPH + Acetaldehyde in the cytosol. Ethanol:NADP+ oxidoreductase (EC 1.1.1.2), encoded by sp_C0SPA5_C0SPA5. KEGG R00746; MetaNetX MNXR95726.
- NADP + Glycerol ⇌ H+ + NADPH + D-Glyceraldehyde in the cytosol. Glycerol:NADP+ oxidoreductase (EC 1.1.1.2), encoded by sp_C0SPA5_C0SPA5 or sp_O32210_O32210 or sp_O34678_O34678. KEGG R01041; MetaNetX MNXR95711.
- NADP + Tryptophol ⇌ H+ + NADPH + Indoleacetaldehyde in the cytosol. indole-3-ethanol:NADP+ oxidoreductase (EC 1.1.1.2), encoded by sp_C0SPA5_C0SPA5. KEGG R02680; MetaNetX MNXR107662.
- NADP + 6-Hydroxyhexanoate ⇌ H+ + NADPH + 6-Oxohexanoate in the cytosol. 6-Hydroxyhexanoate:NADP+ oxidoreductase (EC 1.1.1.2), encoded by sp_C0SPA5_C0SPA5. KEGG R05231; MetaNetX MNXR109407.

Genes: sp_C0SPA5_C0SPA5, sp_O32210_O32210, sp_O34678_O34678